AGORA2 Enterococcus sp GMD4E: Lysine metabolism
Organism: Enterococcus sp GMD4E
5 reactions and 4 genes.

1. Acetyl-L,L-diaminopimelate aminotransferase, EC 2.6.1.-
   2-Oxoglutarate + N6-Acetyl-LL-2,6-diaminoheptanedioate <=> N Acetyl L 2 amino 6 oxopimelate + L-glutamate  (cytosol)
   Genes: GMD4E_RS20880

2. N-acetyl-L,L-diaminopimelate deacetylase irreversible
   H2O + N6-Acetyl-LL-2,6-diaminoheptanedioate => LL-2,6-Diaminoheptanedioate + Acetate  (cytosol)
   Genes: GMD4E_RS20875

3. diaminopimelate epimerase, EC 5.1.1.7
   LL-2,6-Diaminoheptanedioate <=> meso-2,6-Diaminoheptanedioate  (cytosol)
   Genes: GMD4E_RS20845

4. diaminopimelate decarboxylase, EC 4.1.1.20
   meso-2,6-Diaminoheptanedioate + H+ => CO2 + L-lysine  (cytosol)
   Genes: GMD4E_RS20840

5. L-2-Amino-6-oxopimelate conversion to 2,3,4,5-Tetrahydrodipicolinate (spontaneous)
   L-2-Amino-6-oxopimelate => H2O + H+ + 2,3,4,5-Tetrahydrodipicolinate  (cytosol)